bin4.mdl (vicru93/Community-scale-metabolic-modelling-in-AD): Valine, leucine and isoleucine biosynthesis
Organism: an organism or community that the file does not name
13 reactions and 20 genes.
The model file names no subsystems; reactions are grouped by the subsystem or pathway that their identifiers have in BiGG, VMH, KEGG or MetaCyc, so a group may be only a fragment of its pathway.

- NADP + 2,3-Dihydroxy-3-methylvalerate ⇌ NADPH + H+ + (R)-3-Hydroxy-3-methyl-2-oxopentanoate in the cytosol. (R)-2,3-Dihydroxy-3-methylpentanoate:NADP+ oxidoreductase (isomerizing) (EC 1.1.1.86), encoded by Acholeplasmataceae_bacterium.CDS.37 or (Acholeplasmataceae_bacterium.CDS.37 and Acholeplasmataceae_bacterium.CDS.37_mRNA). KEGG R05068; MetaNetX MNXR134506, MNXR100905.
- 2-Aceto-2-hydroxybutanoate ⇌ (R)-3-Hydroxy-3-methyl-2-oxopentanoate in the cytosol. (S)-2-Aceto-2-hydroxybutanoate:NADP+ oxidoreductase (isomerizing) (EC 1.1.1.86, 5.4.99.3), encoded by Acholeplasmataceae_bacterium.CDS.37 or (Acholeplasmataceae_bacterium.CDS.37 and Acholeplasmataceae_bacterium.CDS.37_mRNA). Rhea 25407; KEGG R05069; MetaNetX MNXR134507, MNXR100903.
- 3-Isopropylmalate ⇌ H2O + 2-Isopropylmaleate in the cytosol. 3-Isopropylmalate hydro-lyase (EC 4.2.1.33), encoded by Acholeplasmataceae_bacterium.CDS.36 and Acholeplasmataceae_bacterium.CDS.35_mRNA and Acholeplasmataceae_bacterium.CDS.36_mRNA and Acholeplasmataceae_bacterium.CDS.35. Rhea 10678; KEGG R04001; MetaNetX MNXR141683, MNXR100827.
- 2-Isopropylmalate ⇌ H2O + 2-Isopropylmaleate in the cytosol. 2-Isopropylmalate hydro-lyase (EC 4.2.1.33), encoded by (Acholeplasmataceae_bacterium.CDS.35_mRNA and Acholeplasmataceae_bacterium.CDS.35) or (Acholeplasmataceae_bacterium.CDS.36_mRNA and Acholeplasmataceae_bacterium.CDS.36). Rhea 16296; KEGG R03968; MetaNetX MNXR132709, MNXR100826.
- NAD + 3-Isopropylmalate ⇌ NADH + H+ + 2-isopropyl-3-oxosuccinate in the cytosol. 3-Isopropylmalate:NAD+ oxidoreductase (EC 1.1.1.85), encoded by Acholeplasmataceae_bacterium.CDS.34_mRNA and Acholeplasmataceae_bacterium.CDS.34. Rhea 10895; KEGG R04426; MetaNetX MNXR100878, MNXR142034.
- H+ + 2-isopropyl-3-oxosuccinate → CO2 + 4MOP in the cytosol. 2-Oxo-4-methyl-3-carboxypentanoate decarboxylation, no gene assigned. Rhea 25081, 25079; KEGG R01652; MetaNetX MNXR102180.
- 2,3-Dihydroxy-3-methylvalerate → H2O + 3MOP in the cytosol. (R)-2,3-Dihydroxy-3-methylpentanoate hydro-lyase (EC 4.2.1.9), encoded by Acholeplasmataceae_bacterium.CDS.785_mRNA and Acholeplasmataceae_bacterium.CDS.785. Rhea 27695, 27697; KEGG R05070; MetaNetX MNXR97359, MNXR134508.
- NADH + CO2 + 2-Oxobutyrate ⇌ NAD + D-erythro-3-Methylmalate in the cytosol. (2R,3S)-3-methylmalate:NAD+ oxidoreductase (EC 1.1.1.85), encoded by Acholeplasmataceae_bacterium.CDS.34_mRNA and Acholeplasmataceae_bacterium.CDS.34. Rhea 32718; KEGG R00994; MetaNetX MNXR106779.
- NADP + 2,3-Dihydroxy-isovalerate ⇌ NADPH + H+ + 2-Oxo-3-hydroxyisovalerate in the cytosol. (R)-2,3-Dihydroxy-3-methylbutanoate:NADP+ oxidoreductase (isomerizing) (EC 1.1.1.86), encoded by Acholeplasmataceae_bacterium.CDS.37 or (Acholeplasmataceae_bacterium.CDS.37 and Acholeplasmataceae_bacterium.CDS.37_mRNA). Rhea 31142; KEGG R04440; MetaNetX MNXR100904, MNXR134439.
- Pyruvate + H+ + 2-Oxobutyrate → CO2 + 2-Aceto-2-hydroxybutanoate in the cytosol. pyruvate:2-oxobutanoate acetaldehydetransferase (decarboxylating) (EC 2.2.1.6), encoded by Acholeplasmataceae_bacterium.CDS.38 and Acholeplasmataceae_bacterium.CDS.33_mRNA and Acholeplasmataceae_bacterium.CDS.258 and Acholeplasmataceae_bacterium.CDS.33 and Acholeplasmataceae_bacterium.CDS.258_mRNA and Acholeplasmataceae_bacterium.CDS.38_mRNA. Rhea 27655, 27657; KEGG R08648; MetaNetX MNXR135723, MNXR95260.
- 2 Pyruvate + H+ → CO2 + (2S)-2-hydroxy-2-methyl-3-oxobutanoate in the cytosol. pyruvate:pyruvate acetaldehydetransferase (decarboxylating) (EC 2.2.1.6, 4.1.3.18), encoded by Acholeplasmataceae_bacterium.CDS.38 and Acholeplasmataceae_bacterium.CDS.33_mRNA and Acholeplasmataceae_bacterium.CDS.258 and Acholeplasmataceae_bacterium.CDS.33 and Acholeplasmataceae_bacterium.CDS.258_mRNA and Acholeplasmataceae_bacterium.CDS.38_mRNA. Rhea 25252; KEGG R00226; MetaNetX MNXR95271.
- (2R)-2,3-dihydroxy-3-methylbutanoate → H2O + 3-Methyl-2-oxobutanoate in the cytosol. (R)-2,3-Dihydroxy-3-methylbutanoate hydro-lyase (EC 4.2.1.9), encoded by Acholeplasmataceae_bacterium.CDS.785_mRNA and Acholeplasmataceae_bacterium.CDS.785. Rhea 24812; KEGG R04441; MetaNetX MNXR97358.
- H2O + Acetyl-CoA + 3-Methyl-2-oxobutanoate → CoA + H+ + 2-Isopropylmalate in the cytosol. acetyl-CoA:3-methyl-2-oxobutanoate C-acetyltransferase (thioester-hydrolysing, carboxymethyl-forming) (EC 2.3.3.13, 4.1.3.12), encoded by Acholeplasmataceae_bacterium.CDS.1294_mRNA and Acholeplasmataceae_bacterium.CDS.682 and Acholeplasmataceae_bacterium.CDS.682_mRNA and Acholeplasmataceae_bacterium.CDS.1294. Rhea 21525, 21527; KEGG R01213; MetaNetX MNXR100879, MNXR132738.

Genes: Acholeplasmataceae_bacterium.CDS.1294_mRNA, Acholeplasmataceae_bacterium.CDS.682, Acholeplasmataceae_bacterium.CDS.682_mRNA, Acholeplasmataceae_bacterium.CDS.1294, Acholeplasmataceae_bacterium.CDS.37, Acholeplasmataceae_bacterium.CDS.37_mRNA, Acholeplasmataceae_bacterium.CDS.36, Acholeplasmataceae_bacterium.CDS.35_mRNA, Acholeplasmataceae_bacterium.CDS.36_mRNA, Acholeplasmataceae_bacterium.CDS.35, Acholeplasmataceae_bacterium.CDS.34_mRNA, Acholeplasmataceae_bacterium.CDS.34, Acholeplasmataceae_bacterium.CDS.785_mRNA, Acholeplasmataceae_bacterium.CDS.785, Acholeplasmataceae_bacterium.CDS.38, Acholeplasmataceae_bacterium.CDS.33_mRNA, Acholeplasmataceae_bacterium.CDS.258, Acholeplasmataceae_bacterium.CDS.33, Acholeplasmataceae_bacterium.CDS.258_mRNA, Acholeplasmataceae_bacterium.CDS.38_mRNA